One subsystem of AGORA2 Escherichia coli F11, a genome-scale metabolic model of Escherichia coli F11, version 2.01: 14 reactions and 23 genes.

reaction | equation | compartment | EC | gene rule | PMID
galactose-6-phosphate isomerase | 6-Phospho-D-galactose ⇌ D-Tagatose 6-phosphate | cytosol | 5.3.1.26 | WP_000151734.1 or ECF11_RS23000 | -
Galactitol-1-phosphate dehydrogenase | Galactitol 1-phosphate + Nicotinamide adenine dinucleotide ⇌ proton + Nicotinamide adenine dinucleotide - reduced + D-Tagatose 6-phosphate | cytosol | 1.1.1.251 | (ECF11_RS00785 or WP_000844233.1) or (ECF11_RS00785 or WP_000844233.1) | -
galactonate dehydratase | D-Galactonate → 2-Dehydro-3-deoxy-D-galactonate + Water | cytosol | 4.2.1.6 | ECF11_RS02350 or ECF11_RS02350 | -
2-dehydro-3-deoxygalactonokinase | 2-Dehydro-3-deoxy-D-galactonate + ATP → 2-Dehydro-3-deoxy-D-galactonate 6-phosphate + ADP + proton | cytosol | 2.7.1.58 | ECF11_RS02340 or ECF11_RS21315 | -
2-dehydro-3-deoxy-6-phosphogalactonate aldolase | 2-Dehydro-3-deoxy-D-galactonate 6-phosphate ⇌ Glyceraldehyde 3-phosphate + Pyruvate | cytosol | 4.1.2.21 | (ECF11_RS21320 or ECF11_RS02345) or ECF11_RS13575 | -
Tagatose-bisphosphate aldolase | D-Tagatose 1,6-biphosphate ⇌ Dihydroxyacetone phosphate + Glyceraldehyde 3-phosphate | cytosol | 4.1.2.40 | ECF11_RS12050 | -
galactitol-1-phosphate:NAD+ oxidoreductase | Galactitol 1-phosphate + Nicotinamide adenine dinucleotide ⇌ L-Tagatose 6-phosphate + Nicotinamide adenine dinucleotide - reduced | cytosol | - | ECF11_RS00785 or WP_000844233.1 | -
b-galactosidase | Water + Lactose → D-Galactose + D-glucose | cytosol | 3.2.1.23 | - | -
Galactokinase | ATP + D-Galactose → ADP + D-galactopyranose 1-phosphate + proton | cytosol | 2.7.1.6 | WP_000053414.1 or ECF11_RS22775 | -
Galactose-1-Phosphate Uridylyltransferase | D-galactopyranose 1-phosphate + proton + UTP ⇌ Diphosphate + UDP-D-galactose(2-) | cytosol | 2.7.7.10, 2.7.7.64 | WP_000191503.1 or ECF11_RS22780 | -
UDPglucose 4-Epimerase | UDPglucose ⇌ UDP-D-galactose(2-) | cytosol | 5.1.3.2 | ECF11_RS00525 or ECF11_RS22785 or WP_001265443.1 | -
UDPglucose-Hexose-1-Phosphate Uridylyltransferase | D-galactopyranose 1-phosphate + UDPglucose ⇌ D-Glucose 1-phosphate + UDP-D-galactose(2-) | cytosol | 2.7.7.12 | - | -
UTP-Glucose-1-Phosphate Uridylyltransferase | D-Glucose 1-phosphate + proton + UTP ⇌ Diphosphate + UDPglucose | cytosol | 2.7.7.9 | WP_000718995.1 or WP_000183060.1 or ECF11_RS00555 or ECF11_RS05565 | -
1,4-Lactone hydroxyacylhydrolase | 1,4-Lactone + Water ⇌ 4-Hydroxyacid + proton | cytosol | - | WP_000635527.1 | -

Subsystem: Galactose metabolism